Model Exported from COBRA Toolbox (hongzhonglu/yeast_GEM_multi_omics_analysis): Arginine and proline metabolism
Organism: Saccharomyces cerevisiae S288C
17 reactions and 11 genes.

reaction | equation | compartment | EC | gene rule | PMID
r_0145: adenosylmethionine decarboxylase | H+ + S-adenosyl-L-methionine → CO2 + S-adenosylmethioninamine | cytoplasm | - | SPE2 | -
r_1002: spermine synthase | S-adenosylmethioninamine + spermidine → 5'-S-methyl-5'-thioadenosine + H+ + spermine | cytoplasm | - | SPE4 | -
r_0937: poylamine oxidase | H2O + oxygen + spermine → 3-aminopropanal + hydrogen peroxide + spermidine | cytoplasm | - | FMS1 | -
r_0331: deoxyhypusine synthase, cytosolic/mitochondrial | H2O + spermidine + ubiquinone-6 → 4-aminobutanal + trimethylenediamine + ubiquinol-6 | cytoplasm | - | DYS1 | -
r_2050: spermidine acetyltransferase | acetyl-CoA + spermidine → CoA + H+ + N(1)-acetylspermidine | cytoplasm | - | - | -
r_1739: diamine transaminase | acetyl-CoA + spermine → CoA + H+ + N(1)-acetylspermine | cytoplasm | - | PAA1 | -
r_0681: L-erythro-4-hydroxyglutamate:2-oxoglutarate aminotransferase | 2-oxoglutarate + erythro-4-hydroxy-L-glutamic acid → 4-hydroxy-2-oxoglutarate + L-glutamate | cytoplasm | - | AAT2 | -
r_0468: glutamate 5-kinase | ATP + L-glutamate → ADP + L-gamma-glutamyl phosphate | cytoplasm | - | PRO1 | -
r_0473: glutamate-5-semialdehyde dehydrogenase | H+ + L-gamma-glutamyl phosphate + NADPH → L-glutamic 5-semialdehyde + NADP(+) + phosphate | cytoplasm | - | PRO2 | -
r_1887: L-glutamate 5-semialdehyde dehydratase | L-glutamic 5-semialdehyde ⇌ 1-pyrroline-5-carboxylate + H+ + H2O | cytoplasm | - | - | -
r_0957: pyrroline-5-carboxylate reductase | 1-pyrroline-5-carboxylate + 2 H+ + NADPH → L-proline + NADP(+) | cytoplasm | - | PRO3 | -
r_0683: L-erythro-4-hydroxyglutamate:2-oxoglutarate aminotransferase | 2-oxoglutarate + erythro-4-hydroxy-L-glutamic acid → 4-hydroxy-2-oxoglutarate + L-glutamate | cytoplasm | - | AAT2 | -
r_0817: ornithine decarboxylase | H+ + ornithine → CO2 + putrescine | cytoplasm | - | SPE1 | -
r_0819: ornithine transaminase | 2-oxoglutarate + ornithine → L-glutamate + L-glutamic 5-semialdehyde | cytoplasm | - | CAR2 | -
r_1871: L-1-pyrroline-3-hydroxy-5-carboxylate spontaneous conversion to L-4-hydroxyglutamate semialdehyde | 1-pyrroline-3-hydroxy-5-carboxylic acid + H+ + H2O → L-4-hydroxyglutamic semialdehyde | cytoplasm | - | - | -
r_4363: R07420 | N-phosphocreatine → phosphate + creatinine | cytoplasm | - | - | -
r_4366: ATP:L-arginine Nomega-phosphotransferase | ADP + H+ + N(omega)-phospho-L-arginine ⇌ ATP + L-arginine | cytoplasm | - | - | -